Burkholderia cepacia R1808 SEED model (ModelSEED/ProjectNotebooks): Pyruvate metabolism I: anaplerotic reactions, PEP
Organism: Burkholderia cepacia
5 reactions and 7 genes.

- NAD + D-Malate -> NADH + CO2 + Pyruvate in the cytosol. (R)-Malate:NAD+ oxidoreductase (decarboxylating) (EC 1.1.1.83), encoded by peg.3574.
- ATP + Pyruvate <-> ADP + Phosphoenolpyruvate in the cytosol. ATP:pyruvate O2-phosphotransferase (EC 2.7.1.40), encoded by peg.5113.
- H2O + ATP + Pyruvate -> Phosphate + AMP + Phosphoenolpyruvate + H+ in the cytosol. ATP:pyruvate,water phosphotransferase (EC 2.7.9.2), encoded by peg.5735.
- NADP + L-Malate -> NADPH + CO2 + Pyruvate in the cytosol. (S)-Malate:NADP+ oxidoreductase(oxaloacetate-decarboxylating) (EC 1.1.1.38), encoded by peg.1529 or peg.3717 or peg.5952.
- Oxaloacetate + GTP + H+ -> CO2 + GDP + Phosphoenolpyruvate in the cytosol. GTP:oxaloacetate carboxy-lyase (transphosphorylating) (EC 4.1.1.32), encoded by peg.2995.